A KEGG organism pathway
Organism: Acinetobacter baumannii LAC-4 (Prokaryotes > Bacteria > other Gammaproteobacteria > Acinetobacter) (part 7 of 8)
Projected from a reference pathway through KEGG orthologs, so not all of it need apply to this organism.

Further reactions:
  Methanesulfonic acid <=> Sulfite. Methanesulfonic acid + Reduced FMN + Oxygen <=> FMN + Sulfite + H2O + Formaldehyde (R10206, EC 1.14.14.34, 1.14.14.5). Catalysed by FMN reductase: ABLAC_01940; alkanesulfonate monooxygenase: ABLAC_37370.
  Cob(I)yrinate a,c diamide <=> Adenosyl cobyrinate a,c diamide. Cob(I)yrinate a,c diamide + ATP <=> Adenosyl cobyrinate a,c diamide + Triphosphate (R05220, EC 2.5.1.17). Catalysed by cob(I)alamin adenosyltransferase: ABLAC_06060.
  Hypoxanthine <=> Adenine. Adenine + H2O <=> Hypoxanthine + Ammonia (R01244, EC 3.5.4.2). Catalysed by adenine deaminase: ABLAC_19820.
  IMP <=> Hypoxanthine. IMP + Diphosphate <=> Hypoxanthine + 5-Phospho-alpha-D-ribose 1-diphosphate (R01132, EC 2.4.2.8). Catalysed by hypoxanthine phosphoribosyltransferase: ABLAC_37790.
  Dimethylallyl diphosphate <=> tRNA containing 6-isopentenyladenosine. Dimethylallyl diphosphate + tRNA adenine <=> Diphosphate + tRNA containing 6-isopentenyladenosine (R01122, EC 2.5.1.75). Catalysed by tRNA dimethylallyltransferase: ABLAC_13940.
  3-Methyl-2-oxobutanoic acid <=> L-Valine. L-Valine + Pyruvate <=> 3-Methyl-2-oxobutanoic acid + L-Alanine (R01215, EC 2.6.1.66). Catalysed by alanine-synthesizing transaminase: ABLAC_23000.
  D-Fructose 1-phosphate <=> Glycerone phosphate. D-Fructose 1-phosphate <=> Glycerone phosphate + D-Glyceraldehyde (R02568, EC 4.1.2.13). Catalysed by fructose-bisphosphate aldolase, class II: ABLAC_23960.
  D-Fructose 1-phosphate <=> D-Fructose 1,6-bisphosphate. ATP + D-Fructose 1-phosphate <=> ADP + D-Fructose 1,6-bisphosphate (R13203, EC 2.7.1.56). Catalysed by 1-phosphofructokinase: ABLAC_28220.
  D-Fructose <=> D-Fructose 1-phosphate. Protein N(pi)-phospho-L-histidine + D-Fructose <=> Protein histidine + D-Fructose 1-phosphate (R03232, EC 2.7.1.202). Catalysed by fructose PTS system EIIBC or EIIC component: ABLAC_28230.
  alpha-D-Glucose <=> beta-D-Glucose (R01602, EC 5.1.3.3). Catalysed by aldose 1-epimerase: ABLAC_17340.
  CTP <=> CMP. CTP + H2O <=> CMP + Diphosphate (R00515, EC 3.6.1.9, 3.6.1.-). Catalysed by nucleoside triphosphate diphosphatase: ABLAC_32040; nucleoside triphosphate pyrophosphatase: ABLAC_07020.
  CMP <=> Cytidine. CMP + H2O <=> Cytidine + Orthophosphate (R00511, EC 3.1.3.5). Catalysed by 5'-nucleotidase: ABLAC_26050; 5'/3'-nucleotidase: ABLAC_10480.
  Cytidine <=> Cytosine. Cytidine + Orthophosphate <=> Cytosine + alpha-D-Ribose 1-phosphate (R02296, EC 2.4.2.2). Catalysed by purine/pyrimidine-nucleoside phosphorylase: ABLAC_34640.
  CDP <=> CMP. ATP + CMP <=> ADP + CDP (R00512, EC 2.7.4.25). Catalysed by CMP/dCMP kinase: ABLAC_24220.
  dCTP <=> dUTP. dCTP + H2O <=> dUTP + Ammonia (R02325, EC 3.5.4.13). Catalysed by dCTP deaminase: ABLAC_30650.
  dUDP <=> dUMP. ATP + dUMP <=> ADP + dUDP (R02098, EC 2.7.4.9). Catalysed by dTMP kinase: ABLAC_09430.
  Cadaverine <=> 5-Aminopentanal. Cadaverine + H2O + Oxygen <=> 5-Aminopentanal + Ammonia + Hydrogen peroxide (R06740, EC 1.4.3.21). Catalysed by primary-amine oxidase: ABLAC_27290.
  L-Serine <=> D-Serine (R00589, EC 5.1.1.10). Catalysed by amino-acid racemase: ABLAC_13040; amino-acid racemase: ABLAC_21810.
  D-Serine <=> Pyruvate. D-Serine <=> Pyruvate + Ammonia (R00221, EC 4.3.1.18). Catalysed by D-serine dehydratase: ABLAC_17420.
  L-Serine <=> Dehydroalanine. L-Serine <=> Dehydroalanine + H2O (R00590, EC 4.3.1.17). Catalysed by L-serine dehydratase: ABLAC_21590.
  L-Serine <=> 5,10-Methylenetetrahydromethanopterin. L-Serine + 5,6,7,8-Tetrahydromethanopterin <=> 5,10-Methylenetetrahydromethanopterin + Glycine + H2O (R09099, EC 2.1.2.1). Catalysed by glycine hydroxymethyltransferase: ABLAC_11910.
  N-Acetyl-D-glucosamine <=> N-Acetyl-alpha-D-glucosamine 1-phosphate. N-Acetyl-D-glucosamine + ATP <=> N-Acetyl-alpha-D-glucosamine 1-phosphate + ADP (R08968, EC 2.7.1.162, 2.7.1.-). Catalysed by N-acetylmuramate 1-kinase: ABLAC_23990.
  Chitobiose <=> N-Acetyl-D-glucosamine. Chitobiose + H2O <=> 2 N-Acetyl-D-glucosamine (R00022, EC 3.2.1.52). Catalysed by beta-N-acetylhexosaminidase: ABLAC_32900.
  Uroporphyrinogen I <=> Coproporphyrinogen I. Uroporphyrinogen I <=> Coproporphyrinogen I + 4 CO2 (R04972, EC 4.1.1.37). Catalysed by uroporphyrinogen decarboxylase: ABLAC_10900.
  Heme <=> Heme O. Heme + H2O + trans,trans-Farnesyl diphosphate <=> Heme O + Diphosphate (R07411, EC 2.5.1.141). Catalysed by heme o synthase: ABLAC_13330.
  Hydroxyproline <=> L-1-Pyrroline-3-hydroxy-5-carboxylate. Hydroxyproline + NAD+ <=> L-1-Pyrroline-3-hydroxy-5-carboxylate + NADH + H+ (R03291, EC 1.5.1.2). Catalysed by pyrroline-5-carboxylate reductase: ABLAC_20510, ABLAC_31750.
  Hydroxyproline <=> L-1-Pyrroline-3-hydroxy-5-carboxylate. Hydroxyproline + NADP+ <=> L-1-Pyrroline-3-hydroxy-5-carboxylate + NADPH + H+ (R03293, EC 1.5.1.2). Catalysed by pyrroline-5-carboxylate reductase: ABLAC_20510, ABLAC_31750.
  alpha-D-Ribose 1-phosphate <=> D-Ribose 5-phosphate (R01057, EC 5.4.2.2). Catalysed by phosphomannomutase / phosphoglucomutase: ABLAC_29720.
  UMP <=> UTP. UTP + H2O <=> UMP + Diphosphate (R00662, EC 3.6.1.9, 3.6.1.-). Catalysed by nucleoside triphosphate diphosphatase: ABLAC_32040; nucleoside triphosphate pyrophosphatase: ABLAC_07020.
  UMP <=> Uridine. UMP + H2O <=> Uridine + Orthophosphate (R00963, EC 3.1.3.5). Catalysed by 5'-nucleotidase: ABLAC_26050; 5'/3'-nucleotidase: ABLAC_10480.
  UMP <=> Uracil. UMP + Diphosphate <=> Uracil + 5-Phospho-alpha-D-ribose 1-diphosphate (R00966, EC 2.4.2.9). Catalysed by uracil phosphoribosyltransferase: ABLAC_30860.
  Thiamin diphosphate <=> Thiamin monophosphate. Thiamin diphosphate + H2O <=> Thiamin monophosphate + Orthophosphate (R00615, EC 3.6.1.-). Catalysed by ribosome biogenesis GTPase / thiamine phosphate phosphatase: ABLAC_32720.
  Thiamin diphosphate <=> Thiamin triphosphate. Thiamin diphosphate + ADP <=> Thiamin triphosphate + AMP (R11319, EC 2.7.4.3). Catalysed by adenylate kinase: ABLAC_17940.
  1-Phosphatidyl-D-myo-inositol <=> Inositol 1-phosphate. 1-Phosphatidyl-D-myo-inositol + H2O <=> Inositol 1-phosphate + 1,2-Diacyl-sn-glycerol (R03332, EC 3.1.4.3). Catalysed by phospholipase C: ABLAC_14730, ABLAC_37210.
  Inositol 1-phosphate <=> myo-Inositol. Inositol 1-phosphate + H2O <=> myo-Inositol + Orthophosphate (R01185, EC 3.1.3.25). Catalysed by myo-inositol-1(or 4)-monophosphatase: ABLAC_03990.
  Menaquinone <=> Menaquinol. Menaquinone + H+ + NADH <=> Menaquinol + NAD+ (R02964, EC 1.6.5.2). Catalysed by NAD(P)H dehydrogenase (quinone): ABLAC_07100; NAD(P)H dehydrogenase (quinone): ABLAC_04780, ABLAC_07710, ABLAC_30120.
  4-Hydroxybenzoate <=> 3,4-Dihydroxybenzoate. 4-Hydroxybenzoate + Oxygen + NADPH + H+ <=> 3,4-Dihydroxybenzoate + NADP+ + H2O (R01298, EC 1.14.13.2). Catalysed by p-hydroxybenzoate 3-monooxygenase: ABLAC_21800.
  2-Polyprenyl-6-methoxyphenol <=> 2-Polyprenyl-6-methoxy-1,4-benzoquinone. 2-Polyprenyl-6-methoxyphenol + Oxygen <=> 2-Polyprenyl-6-methoxy-1,4-benzoquinone + H2O (R08773, EC 1.14.13.-). Catalysed by 2-octaprenyl-6-methoxyphenol hydroxylase: ABLAC_18350.
  2-Polyprenyl-6-methoxy-1,4-benzoquinone <=> 2-Polyprenyl-3-methyl-6-methoxy-1,4-benzoquinone. 2-Polyprenyl-6-methoxy-1,4-benzoquinone + S-Adenosyl-L-methionine <=> 2-Polyprenyl-3-methyl-6-methoxy-1,4-benzoquinone + S-Adenosyl-L-homocysteine (R08774). Catalysed by demethylmenaquinone methyltransferase / 2-methoxy-6-polyprenyl-1,4-benzoquinol methylase: ABLAC_34390.
  2-Polyprenyl-3-methyl-6-methoxy-1,4-benzoquinone <=> 2-Polyprenyl-3-methyl-5-hydroxy-6-methoxy-1,4-benzoquinone. 2-Polyprenyl-3-methyl-6-methoxy-1,4-benzoquinone + Reduced acceptor + Oxygen <=> 2-Polyprenyl-3-methyl-5-hydroxy-6-methoxy-1,4-benzoquinone + Acceptor + H2O (R08775, EC 1.14.13.-). Catalysed by 3-demethoxyubiquinol 3-hydroxylase: ABLAC_13730.
  Links Ubiquinol and Ubiquinone. 2 Ubiquinol + Oxygen + 4 H+ <=> 2 Ubiquinone + 2 H2O + 4 H+ (R11325, EC 7.1.1.7). Catalysed by cytochrome bd ubiquinol oxidase subunit I: ABLAC_09890, ABLAC_27980; cytochrome bd ubiquinol oxidase subunit II: ABLAC_09880, ABLAC_27990.
  Links Ubiquinol and Ubiquinone. 2 Ubiquinol + Oxygen + 8 H+ <=> 2 Ubiquinone + 2 H2O + 8 H+ (R11335, EC 7.1.1.3). Catalysed by cytochrome o ubiquinol oxidase subunit II: ABLAC_13370; cytochrome o ubiquinol oxidase subunit I: ABLAC_13360.
  meso-2,6-Diaminoheptanedioate <=> UDP-N-acetylmuramoyl-L-alanyl-gamma-D-glutamyl-meso-2,6-diaminopimelate. ATP + UDP-N-acetylmuramoyl-L-alanyl-D-glutamate + meso-2,6-Diaminoheptanedioate <=> ADP + Orthophosphate + UDP-N-acetylmuramoyl-L-alanyl-gamma-D-glutamyl-meso-2,6-diaminopimelate (R02788, EC 6.3.2.13). Catalysed by UDP-N-acetylmuramoyl-L-alanyl-D-glutamate--2,6-diaminopimelate ligase: ABLAC_02990.
  UDP-N-acetylmuramoyl-L-alanyl-gamma-D-glutamyl-meso-2,6-diaminopimelate <=> UDP-N-acetylmuramoyl-L-alanyl-D-glutamyl-6-carboxy-L-lysyl-D-alanyl-D-alanine. ATP + UDP-N-acetylmuramoyl-L-alanyl-gamma-D-glutamyl-meso-2,6-diaminopimelate + D-Alanyl-D-alanine <=> ADP + Orthophosphate + UDP-N-acetylmuramoyl-L-alanyl-D-glutamyl-6-carboxy-L-lysyl-D-alanyl-D-alanine (R04617, EC 6.3.2.10). Catalysed by UDP-N-acetylmuramoyl-tripeptide--D-alanyl-D-alanine ligase: ABLAC_03000.
  UDP-N-acetylmuramoyl-L-alanyl-D-glutamyl-6-carboxy-L-lysyl-D-alanyl-D-alanine <=> Undecaprenyl-diphospho-N-acetylmuramoyl-L-alanyl-D-glutamyl-meso-2,6-diaminopimeloyl-D-alanyl-D-alanine. UDP-N-acetylmuramoyl-L-alanyl-D-glutamyl-6-carboxy-L-lysyl-D-alanyl-D-alanine + di-trans,poly-cis-Undecaprenyl phosphate <=> UMP + Undecaprenyl-diphospho-N-acetylmuramoyl-L-alanyl-D-glutamyl-meso-2,6-diaminopimeloyl-D-alanyl-D-alanine (R05630, EC 2.7.8.13). Catalysed by phospho-N-acetylmuramoyl-pentapeptide-transferase: ABLAC_03010.
  Undecaprenyl-diphospho-N-acetylmuramoyl-L-alanyl-D-glutamyl-meso-2,6-diaminopimeloyl-D-alanyl-D-alanine <=> Undecaprenyl-diphospho-N-acetylmuramoyl-(N-acetylglucosamine)-L-alanyl-D-glutamyl-meso-2,6-diaminopimeloyl-D-alanyl-D-alanine. Undecaprenyl-diphospho-N-acetylmuramoyl-L-alanyl-D-glutamyl-meso-2,6-diaminopimeloyl-D-alanyl-D-alanine + UDP-N-acetyl-alpha-D-glucosamine <=> Undecaprenyl-diphospho-N-acetylmuramoyl-(N-acetylglucosamine)-L-alanyl-D-glutamyl-meso-2,6-diaminopimeloyl-D-alanyl-D-alanine + UDP (R05032, EC 2.4.1.227). Catalysed by UDP-N-acetylglucosamine--N-acetylmuramyl-(pentapeptide) pyrophosphoryl-undecaprenol N-acetylglucosamine transferase: ABLAC_01610.
  UDP-glucose <=> D-Glucose 1-phosphate. UDP-glucose + H2O <=> UMP + D-Glucose 1-phosphate (R00287, EC 3.6.1.9). Catalysed by nucleoside triphosphate diphosphatase: ABLAC_32040.
  UDP-glucose <=> alpha,alpha'-Trehalose 6-phosphate. UDP-glucose + alpha-D-Glucose 6-phosphate <=> UDP + alpha,alpha'-Trehalose 6-phosphate (R02737, EC 2.4.1.15). Catalysed by trehalose 6-phosphate synthase: ABLAC_30470.
  alpha,alpha'-Trehalose 6-phosphate <=> alpha,alpha-Trehalose. alpha,alpha'-Trehalose 6-phosphate + H2O <=> alpha,alpha-Trehalose + Orthophosphate (R02778, EC 3.1.3.12). Catalysed by trehalose 6-phosphate phosphatase: ABLAC_30460.
  D-Glucarate <=> 5-Dehydro-4-deoxy-D-glucarate. D-Glucarate <=> 5-Dehydro-4-deoxy-D-glucarate + H2O (R02752, EC 4.2.1.40). Catalysed by glucarate dehydratase: ABLAC_19410.
  5-Dehydro-4-deoxy-D-glucarate <=> 2,5-Dioxopentanoate. 5-Dehydro-4-deoxy-D-glucarate <=> 2,5-Dioxopentanoate + H2O + CO2 (R02279, EC 4.2.1.41). Catalysed by 5-dehydro-4-deoxyglucarate dehydratase: ABLAC_19420.
  D-Glucarate <=> 2-Dehydro-3-deoxy-D-glucarate. D-Glucarate <=> 2-Dehydro-3-deoxy-D-glucarate + H2O (R08056, EC 4.2.1.40). Catalysed by glucarate dehydratase: ABLAC_19410.
  L-Arabinonate <=> 2-Dehydro-3-deoxy-L-arabinonate. L-Arabinonate <=> 2-Dehydro-3-deoxy-L-arabinonate + H2O (R02522, EC 4.2.1.25). Catalysed by L-arabonate dehydrase: ABLAC_27150.
  O-Succinyl-L-homoserine <=> L-Homocysteine. O-Succinyl-L-homoserine + Hydrogen sulfide <=> L-Homocysteine + Succinate (R01288, EC 2.5.1.-). Catalysed by O-succinylhomoserine sulfhydrylase: ABLAC_25230.
  Toluate <=> cis-1,2-Dihydroxy-4-methylcyclohexa-3,5-diene-1-carboxylate. Toluate + Oxygen + NADPH + H+ <=> cis-1,2-Dihydroxy-4-methylcyclohexa-3,5-diene-1-carboxylate + NADP+ (R05291, EC 1.14.12.-). Catalysed by benzoate/toluate 1,2-dioxygenase reductase component: ABLAC_20310.
  cis-1,2-Dihydroxy-4-methylcyclohexa-3,5-diene-1-carboxylate <=> 4-Methylcatechol. cis-1,2-Dihydroxy-4-methylcyclohexa-3,5-diene-1-carboxylate + NADP+ <=> 4-Methylcatechol + CO2 + NADPH + H+ (R05293, EC 1.3.1.67). Catalysed by dihydroxycyclohexadiene carboxylate dehydrogenase: ABLAC_20300.
  (Indol-3-yl)acetamide <=> Indole-3-acetate. (Indol-3-yl)acetamide + H2O <=> Indole-3-acetate + Ammonia (R03096, EC 3.5.1.4). Catalysed by amidase: ABLAC_27390.
  Phenylacetyl-CoA <=> Phenylacetic acid. Phenylacetyl-CoA + H2O <=> Phenylacetic acid + CoA (R09840, EC 3.1.2.-). Catalysed by acyl-CoA thioesterase: ABLAC_21730.
  3-Oxoadipyl-CoA <=> 3-Oxoadipate. Succinyl-CoA + 3-Oxoadipate <=> Succinate + 3-Oxoadipyl-CoA (R02990, EC 2.8.3.6). Catalysed by 3-oxoadipate CoA-transferase, alpha subunit: ABLAC_22030, ABLAC_27220, ABLAC_27650; 3-oxoadipate CoA-transferase, beta subunit: ABLAC_22040, ABLAC_27230, ABLAC_27640.
  3,4-Dihydroxyphenylacetaldehyde <=> 3,4-Dihydroxyphenylacetate. 3,4-Dihydroxyphenylacetaldehyde + NAD+ + H2O <=> 3,4-Dihydroxyphenylacetate + NADH + H+ (R03300, EC 1.2.1.39). Catalysed by phenylacetaldehyde dehydrogenase: ABLAC_27270.
  L-Formylkynurenine <=> Formylanthranilate. L-Formylkynurenine + H2O <=> Formylanthranilate + L-Alanine (R03936, EC 3.7.1.3). Catalysed by kynureninase: ABLAC_28340.
  Formylanthranilate <=> Anthranilate. Formylanthranilate + H2O <=> Formate + Anthranilate (R00988, EC 3.5.1.9). Catalysed by arylformamidase: ABLAC_28320.
  Anthranilate <=> L-Kynurenine. L-Kynurenine + H2O <=> Anthranilate + L-Alanine (R00987, EC 3.7.1.3). Catalysed by kynureninase: ABLAC_28340.
  3-Hydroxyanthranilate <=> Cinnavalininate. 2 3-Hydroxyanthranilate + 4 Oxygen <=> Cinnavalininate + 2 Superoxide + 2 Hydrogen peroxide + 2 H+ (R02670, EC 1.11.1.21, 1.11.1.6). Catalysed by catalase: ABLAC_21750, ABLAC_22330; catalase-peroxidase: ABLAC_33810.
  Nicotinate D-ribonucleotide <=> Nicotinate. Nicotinate D-ribonucleotide + Diphosphate + ADP + Orthophosphate <=> Nicotinate + 5-Phospho-alpha-D-ribose 1-diphosphate + ATP + H2O + H+ (R01724, EC 6.3.4.21). Catalysed by nicotinate phosphoribosyltransferase: ABLAC_00950.
  Nicotinate <=> Nicotinamide. Nicotinamide + H2O <=> Nicotinate + Ammonia (R01268, EC 3.5.1.19). Catalysed by nicotinamidase/pyrazinamidase: ABLAC_00590.
  Nicotinate D-ribonucleotide <=> Deamino-NAD+. Deamino-NAD+ + H2O <=> AMP + Nicotinate D-ribonucleotide (R03004, EC 3.6.1.22, 3.6.1.9). Catalysed by NAD+ diphosphatase: ABLAC_18490; nucleoside triphosphate diphosphatase: ABLAC_32040.
  Nicotinate D-ribonucleotide <=> Nicotinate D-ribonucleoside. Nicotinate D-ribonucleotide + H2O <=> Nicotinate D-ribonucleoside + Orthophosphate (R03346, EC 3.1.3.5). Catalysed by 5'-nucleotidase: ABLAC_26050; 5'/3'-nucleotidase: ABLAC_10480.
  NAD+ <=> NADP+. ATP + NAD+ <=> ADP + NADP+ (R00104, EC 2.7.1.23). Catalysed by NAD+ kinase: ABLAC_12170.
  NAD+ <=> NADP+. NADPH + NAD+ <=> NADP+ + NADH (R00112, EC 1.6.1.1). Catalysed by NAD(P) transhydrogenase: ABLAC_11290.
  NAD+ <=> Nicotinamide. NAD+ + Histone N6-acetyl-L-lysine + H2O <=> Nicotinamide + Histone-L-lysine + O-Acetyl-ADP-ribose + H+ (R10633, EC 2.3.1.286). Catalysed by NAD-dependent protein deacetylase/lipoamidase: ABLAC_23810.
  NAD+ <=> Nicotinamide. NAD+ + Protein N6-acetyl-L-lysine + H2O <=> Nicotinamide + Protein lysine + O-Acetyl-ADP-ribose + H+ (R10634, EC 2.3.1.286). Catalysed by NAD-dependent protein deacetylase/lipoamidase: ABLAC_23810.
  NAD+ <=> NADP+. NADPH + NAD+ + H+ <=> NADP+ + NADH + H+ (R13176, EC 7.1.1.1). Catalysed by proton-translocating NAD(P)+ transhydrogenase subunit alpha: ABLAC_32170, ABLAC_32180; proton-translocating NAD(P)+ transhydrogenase subunit beta: ABLAC_32160.
  dGDP <=> dGMP. ATP + dGMP <=> ADP + dGDP (R02090, EC 2.7.4.8). Catalysed by guanylate kinase: ABLAC_03280.
  dCDP <=> dCMP. ATP + dCMP <=> ADP + dCDP (R01665, EC 2.7.4.25). Catalysed by CMP/dCMP kinase: ABLAC_24220.
  L-Alanine <=> D-Alanine (R00401, EC 5.1.1.1). Catalysed by alanine racemase: ABLAC_13280, ABLAC_36550.
  (1R,6S)-1,6-Dihydroxycyclohexa-2,4-diene-1-carboxylate <=> Benzoate. Benzoate + NADPH + H+ + Oxygen <=> (1R,6S)-1,6-Dihydroxycyclohexa-2,4-diene-1-carboxylate + NADP+ (R05622, EC 1.14.12.10). Catalysed by benzoate/toluate 1,2-dioxygenase reductase component: ABLAC_20310.
  4-Guanidinobutanamide <=> 4-Guanidinobutanoate. 4-Guanidinobutanamide + H2O <=> 4-Guanidinobutanoate + Ammonia (R03180, EC 3.5.1.4). Catalysed by amidase: ABLAC_27390.
  L-Arginine <=> D-Arginine (R00567, EC 5.1.1.10). Catalysed by amino-acid racemase: ABLAC_13040; amino-acid racemase: ABLAC_21810.
  Indole <=> L-Tryptophan. L-Serine + Indole <=> L-Tryptophan + H2O (R00674, EC 4.2.1.20). Catalysed by tryptophan synthase alpha chain: ABLAC_06140; tryptophan synthase beta chain: ABLAC_06090, ABLAC_25380.
  3-Dehydroshikimate <=> Shikimate. Shikimate + PQQ <=> 3-Dehydroshikimate + PQQH2 (R02415, EC 1.1.5.8). Catalysed by quinate dehydrogenase (quinone): ABLAC_27530.
  Pyridoxal phosphate <=> Pyridoxamine phosphate. Pyridoxamine phosphate + H2O + Oxygen <=> Pyridoxal phosphate + Ammonia + Hydrogen peroxide (R00277, EC 1.4.3.5). Catalysed by pyridoxamine 5'-phosphate oxidase: ABLAC_01790.
  D-Glucono-1,5-lactone <=> D-Glucose. D-Glucose + Ubiquinone <=> D-Glucono-1,5-lactone + Ubiquinol (R06620, EC 1.1.5.2). Catalysed by quinoprotein glucose dehydrogenase: ABLAC_06350, ABLAC_28280.
  D-Gluconic acid <=> 6-Phospho-D-gluconate. ATP + D-Gluconic acid <=> ADP + 6-Phospho-D-gluconate (R01737, EC 2.7.1.12). Catalysed by gluconokinase: ABLAC_32960.
  O-Phospho-L-serine <=> L-Cysteine. O-Phospho-L-serine + Hydrogen sulfide <=> L-Cysteine + Orthophosphate (R07274, EC 2.5.1.47). Catalysed by cysteine synthase: ABLAC_35890.
  Thiamine <=> 5-(2-Hydroxyethyl)-4-methylthiazole + 4-Amino-5-hydroxymethyl-2-methylpyrimidine. Thiamine + H2O <=> 4-Amino-5-hydroxymethyl-2-methylpyrimidine + 5-(2-Hydroxyethyl)-4-methylthiazole + H+ (R02133, EC 3.5.99.2). Catalysed by thiaminase (transcriptional activator TenA): ABLAC_02110.
  4-Amino-5-aminomethyl-2-methylpyrimidine <=> 4-Amino-5-hydroxymethyl-2-methylpyrimidine. 4-Amino-5-aminomethyl-2-methylpyrimidine + H2O <=> 4-Amino-5-hydroxymethyl-2-methylpyrimidine + Ammonia (R09993, EC 3.5.99.2). Catalysed by thiaminase (transcriptional activator TenA): ABLAC_02110.
  Thymine <=> Thymidine. Thymidine + Orthophosphate <=> Thymine + 2-Deoxy-D-ribose 1-phosphate (R01570, EC 2.4.2.2). Catalysed by purine/pyrimidine-nucleoside phosphorylase: ABLAC_34640.
  dTTP <=> dTMP. dTTP + H2O <=> dTMP + Diphosphate (R11323, EC 3.6.1.9, 3.6.1.-). Catalysed by nucleoside triphosphate diphosphatase: ABLAC_32040; nucleoside triphosphate pyrophosphatase: ABLAC_07020.
  Thymidine <=> dTMP. dTMP + H2O <=> Thymidine + Orthophosphate (R01569, EC 3.1.3.5). Catalysed by 5'-nucleotidase: ABLAC_26050; 5'/3'-nucleotidase: ABLAC_10480.
  7,8-Diaminononanoate <=> 8-Amino-7-(carboxyamino)nonanoate. 7,8-Diaminononanoate + CO2 <=> 8-Amino-7-(carboxyamino)nonanoate (R12933, EC 6.3.3.3). Catalysed by dethiobiotin synthetase: ABLAC_30410.
  3-Hydroxypimeloyl-CoA <=> 3-Oxopimeloyl-CoA. 3-Hydroxypimeloyl-CoA + NAD+ <=> 3-Oxopimeloyl-CoA + NADH + H+ (R05305, EC 1.1.1.35). Catalysed by 3-hydroxyacyl-CoA dehydrogenase / enoyl-CoA hydratase / 3-hydroxybutyryl-CoA epimerase: ABLAC_06290; 3-hydroxyacyl-CoA dehydrogenase / enoyl-CoA hydratase / 3-hydroxybutyryl-CoA epimerase / enoyl-CoA isomerase: ABLAC_34810.
  3-Oxopimeloyl-CoA <=> Glutaryl-CoA. 3-Oxopimeloyl-CoA + CoA <=> Glutaryl-CoA + Acetyl-CoA (R05586, EC 2.3.1.16). Catalysed by acetyl-CoA acyltransferase: ABLAC_34820.
  Biotin <=> Biotinyl-5'-AMP. ATP + Biotin <=> Diphosphate + Biotinyl-5'-AMP (R01074, EC 6.3.4.15). Catalysed by BirA family transcriptional regulator, biotin operon repressor / biotin---[acetyl-CoA-carboxylase] ligase: ABLAC_30550.
  Biotinyl-5'-AMP <=> Holo-[carboxylase]. Biotinyl-5'-AMP + Apo-[carboxylase] <=> AMP + Holo-[carboxylase] (R05145, EC 6.3.4.15). Catalysed by BirA family transcriptional regulator, biotin operon repressor / biotin---[acetyl-CoA-carboxylase] ligase: ABLAC_30550.
  (S)-Ureidoglycolate <=> Urea. (S)-Ureidoglycolate <=> Glyoxylate + Urea (R00776, EC 4.3.2.3). Catalysed by ureidoglycolate lyase: ABLAC_01400.
  Urea <=> Urea-1-carboxylate. ATP + Urea + HCO3- <=> ADP + Orthophosphate + Urea-1-carboxylate (R00774, EC 6.3.4.6). Catalysed by urea/guanidine carboxylase: ABLAC_21150.
  Urea-1-carboxylate <=> CO2. Urea-1-carboxylate + H2O <=> 2 CO2 + 2 Ammonia (R00005, EC 3.5.1.54). Catalysed by allophanate hydrolase: ABLAC_21210.
  Urea <=> HCO3-. Urea + 2 H2O <=> HCO3- + 2 Ammonia (R13420, EC 3.5.1.5). Catalysed by urease subunit alpha: ABLAC_17850; urease subunit beta: ABLAC_17840; urease subunit gamma: ABLAC_17830.
  HCO3- <=> CO2. HCO3- + H+ <=> CO2 + H2O (R10092, EC 4.2.1.1). Catalysed by carbonic anhydrase: ABLAC_02760, ABLAC_17530.
  Tetrahydrobiopterin <=> 7,8-Dihydrobiopterin. Tetrahydrobiopterin + NADP+ <=> 7,8-Dihydrobiopterin + NADPH + H+ (R11765, EC 1.5.1.3). Catalysed by dihydrofolate reductase: ABLAC_33300.
  O-Acetyl-L-serine <=> S-Sulfo-L-cysteine. O-Acetyl-L-serine + Thiosulfate <=> S-Sulfo-L-cysteine + Acetate (R03132, EC 2.5.1.144). Catalysed by S-sulfo-L-cysteine synthase (O-acetyl-L-serine-dependent): ABLAC_32090.
  Tyramine <=> 4-Hydroxyphenylacetaldehyde. Tyramine + H2O + Oxygen <=> 4-Hydroxyphenylacetaldehyde + Ammonia + Hydrogen peroxide (R02382, EC 1.4.3.21). Catalysed by primary-amine oxidase: ABLAC_27290.
  L-2,4-Diaminobutanoate <=> 1,3-Diaminopropane. L-2,4-Diaminobutanoate <=> 1,3-Diaminopropane + CO2 (R07650, EC 4.1.1.86). Catalysed by L-2,4-diaminobutyrate decarboxylase: ABLAC_10280.
  1,3-Diaminopropane <=> 3-Aminopropanal. 1,3-Diaminopropane + Oxygen + H2O <=> 3-Aminopropanal + Ammonia + Hydrogen peroxide (R03139, EC 1.4.3.21). Catalysed by primary-amine oxidase: ABLAC_27290.
  Reduced FMN <=> FMN. Reduced FMN + NADP+ <=> FMN + NADPH + H+ (R05706, EC 1.5.1.38). Catalysed by FMN reductase: ABLAC_01940.
  S-(Hydroxymethyl)glutathione <=> S-Formylglutathione. S-(Hydroxymethyl)glutathione + NAD+ <=> S-Formylglutathione + NADH + H+ (R06983, EC 1.1.1.284). Catalysed by S-(hydroxymethyl)glutathione dehydrogenase / alcohol dehydrogenase: ABLAC_26270, ABLAC_32440.
  S-Formylglutathione <=> Formate. S-Formylglutathione + H2O <=> Formate + Glutathione (R00527, EC 3.1.2.12). Catalysed by S-formylglutathione hydrolase: ABLAC_31440, ABLAC_32430.
  Molybdoenzyme molybdenum cofactor <=> Guanylyl molybdenum cofactor. Molybdoenzyme molybdenum cofactor + GTP <=> Guanylyl molybdenum cofactor + Diphosphate (R11581, EC 2.7.7.77). Catalysed by molybdenum cofactor guanylyltransferase: ABLAC_15610.
  Dopamine <=> 3,4-Dihydroxyphenylacetaldehyde. Dopamine + H2O + Oxygen <=> 3,4-Dihydroxyphenylacetaldehyde + Ammonia + Hydrogen peroxide (R04300, EC 1.4.3.21). Catalysed by primary-amine oxidase: ABLAC_27290.
  5-Oxoproline <=> L-Glutamate. ATP + 5-Oxoproline + 2 H2O <=> ADP + Orthophosphate + L-Glutamate (R00251, EC 3.5.2.9). Catalysed by 5-oxoprolinase (ATP-hydrolysing) subunit A: ABLAC_21020.
  Propanoate <=> Propanoyl-CoA. ATP + Propanoate + CoA <=> AMP + Diphosphate + Propanoyl-CoA (R00925, EC 6.2.1.1). Catalysed by acetyl-CoA synthetase: ABLAC_01900, ABLAC_13570, ABLAC_36480.
  Propanoate <=> Propanoyl phosphate. ATP + Propanoate <=> ADP + Propanoyl phosphate (R01353, EC 2.7.2.1). Catalysed by acetate kinase: ABLAC_33000.
  myo-Inositol 4-phosphate <=> myo-Inositol. myo-Inositol 4-phosphate + H2O <=> myo-Inositol + Orthophosphate (R01186, EC 3.1.3.25). Catalysed by myo-inositol-1(or 4)-monophosphatase: ABLAC_03990.
  N-Methylputrescine <=> 1-Methylpyrrolinium. N-Methylputrescine + Oxygen + H+ <=> 1-Methylpyrrolinium + Hydrogen peroxide + Ammonia (R04027, EC 1.4.3.21). Catalysed by primary-amine oxidase: ABLAC_27290.
  5-Hydroxy-N-formylkynurenine <=> 5-Hydroxykynurenine. 5-Hydroxy-N-formylkynurenine + H2O <=> 5-Hydroxykynurenine + Formate (R04911, EC 3.5.1.9). Catalysed by arylformamidase: ABLAC_28320.
  3,4-Dihydroxymandelaldehyde <=> 3,4-Dihydroxyphenylethyleneglycol. 3,4-Dihydroxyphenylethyleneglycol + NAD+ <=> 3,4-Dihydroxymandelaldehyde + NADH + H+ (R04880, EC 1.1.1.1). Catalysed by alcohol dehydrogenase: ABLAC_07730, ABLAC_14750; S-(hydroxymethyl)glutathione dehydrogenase / alcohol dehydrogenase: ABLAC_26270, ABLAC_32440; alcohol dehydrogenase: ABLAC_14150.
  L-Glutamate 5-semialdehyde <=> L-Glutamate. L-Glutamate 5-semialdehyde + NAD+ + H2O <=> L-Glutamate + NADH + H+ (R00245, EC 1.2.1.88). Catalysed by RHH-type transcriptional regulator, proline utilization regulon repressor / proline dehydrogenase / delta 1-pyrroline-5-carboxylate dehydrogenase: ABLAC_23770.
  3'-Phosphoadenylyl sulfate <=> Adenylyl sulfate. 3'-Phosphoadenylyl sulfate + H2O <=> Adenylyl sulfate + Orthophosphate (R00508, EC 3.1.3.7). Catalysed by 3'(2'), 5'-bisphosphate nucleotidase: ABLAC_24480.
  sn-Glycerol 3-phosphate <=> Glycerone phosphate. sn-Glycerol 3-phosphate + NAD+ <=> Glycerone phosphate + NADH + H+ (R00842, EC 1.1.1.94). Catalysed by glycerol-3-phosphate dehydrogenase (NAD(P)+): ABLAC_12460.
  sn-Glycerol 3-phosphate <=> Glycerone phosphate. sn-Glycerol 3-phosphate + NADP+ <=> Glycerone phosphate + NADPH + H+ (R00844, EC 1.1.1.94). Catalysed by glycerol-3-phosphate dehydrogenase (NAD(P)+): ABLAC_12460.
  sn-Glycerol 3-phosphate <=> Glycerol. ATP + Glycerol <=> ADP + sn-Glycerol 3-phosphate (R00847, EC 2.7.1.30). Catalysed by glycerol kinase: ABLAC_08270.
  sn-Glycerol 3-phosphate <=> Glycerone phosphate. sn-Glycerol 3-phosphate + FAD <=> Glycerone phosphate + FADH2 (R00848, EC 1.1.5.3). Catalysed by glycerol-3-phosphate dehydrogenase: ABLAC_08280.
  1-Organyl-2-lyso-sn-glycero-3-phosphocholine <=> 1-Radyl-2-acyl-sn-glycero-3-phosphocholine. 1-Radyl-2-acyl-sn-glycero-3-phosphocholine + H2O <=> 1-Organyl-2-lyso-sn-glycero-3-phosphocholine + Carboxylate (R07387, EC 3.1.1.4). Catalysed by phospholipase A1/A2: ABLAC_27920.
  1,2-Diacyl-sn-glycerol <=> Phosphatidate. ATP + 1,2-Diacyl-sn-glycerol <=> ADP + Phosphatidate (R02240, EC 2.7.1.107). Catalysed by diacylglycerol kinase (ATP): ABLAC_08340.
  1-Aminocyclopropane-1-carboxylate <=> 2-Oxobutanoate. 1-Aminocyclopropane-1-carboxylate + H2O <=> 2-Oxobutanoate + Ammonia (R00997, EC 3.5.99.7). Catalysed by 1-aminocyclopropane-1-carboxylate deaminase: ABLAC_30770.
  Ethanolamine <=> Acetaldehyde. Ethanolamine <=> Acetaldehyde + Ammonia (R00749, EC 4.3.1.7). Catalysed by ethanolamine ammonia-lyase large subunit: ABLAC_14100; ethanolamine ammonia-lyase small subunit: ABLAC_14090.
  CDP-diacylglycerol <=> Phosphatidylglycerophosphate. CDP-diacylglycerol + sn-Glycerol 3-phosphate <=> CMP + Phosphatidylglycerophosphate (R01801, EC 2.7.8.5). Catalysed by CDP-diacylglycerol---glycerol-3-phosphate 3-phosphatidyltransferase: ABLAC_34750.
  Phosphatidylglycerophosphate <=> Phosphatidylglycerol. Phosphatidylglycerophosphate + H2O <=> Phosphatidylglycerol + Orthophosphate (R02029, EC 3.1.3.27). Catalysed by phosphatidylglycerophosphatase A: ABLAC_00850.
  Cardiolipin <=> Phosphatidylglycerol. Phosphatidylglycerol + Phosphatidylethanolamine <=> Cardiolipin + Ethanolamine (R11062, EC 2.7.8.-). Catalysed by cardiolipin synthase C: ABLAC_05150, ABLAC_26160, ABLAC_26200.
  D-Glucose 6-phosphate <=> D-Fructose 6-phosphate (R00771, EC 5.3.1.9). Catalysed by glucose-6-phosphate isomerase: ABLAC_36860.
  Glutathione <=> Cys-Gly. Glutathione + H2O <=> Cys-Gly + L-Glutamate (R00494, EC 3.4.19.13). Catalysed by gamma-glutamyltranspeptidase / glutathione hydrolase: ABLAC_29490.

Name of this pathway: Metabolic pathways - Acinetobacter baumannii LAC-4
KEGG pathway abal01100
